AGORA 1.03 Fusobacterium sp. 4_8: Glycine, serine, alanine, and threonine metabolism
Organism: Fusobacterium sp. 4_8
12 reactions and 10 genes.

1. L-2-amino-3-oxobutanoate decarboxylation (spontaneous), EC 1.1.1.381
   L-2-amino-3-oxobutanoic acid + H+ => ammonioacetone + CO2  (cytosol)

2. Hydroxypyruvate reductase (L-serine)
   H+ + 3-hydroxypyruvate + NADH + Ammonium => H2O + NAD+ + L-serine  (cytosol)

3. homoserine dehydrogenase (NADH)
   L-homoserine + NAD+ <=> L-Aspartate 4-semialdehyde + H+ + NADH  (cytosol)
   Genes: 469607.5.peg.894

4. homoserine dehydrogenase (NADPH), EC 1.1.1.3
   L-homoserine + NADP+ <=> L-Aspartate 4-semialdehyde + H+ + NADPH  (cytosol)
   Genes: 469607.5.peg.894

5. homoserine kinase, EC 2.7.1.39
   ATP + L-homoserine => ADP + H+ + O-phosphonato-L-homoserine(2-)  (cytosol)
   Genes: 469607.5.peg.1094

6. 3-Phospho-D-glycerateNAD+ 2-oxidoreductase
   3-Phospho-D-glycerate + NAD+ <=> 3-phosphonatooxypyruvate(3-) + H+ + NADH  (cytosol)
   Genes: 469607.5.peg.1052

7. Phosphoserine Transaminase, EC 2.6.1.52
   3-phosphonatooxypyruvate(3-) + L-glutamate(1-) => 2-Oxoglutarate + O-Phospho-L-serine  (cytosol)
   Genes: 469607.5.peg.790

8. Phosphoserine Phosphatase (L-Serine), EC 3.1.3.3
   H2O + O-Phospho-L-serine => phosphate + L-serine  (cytosol)
   Genes: 469607.5.peg.1200 or 469607.5.peg.89

9. sarcosine oxidase, EC 1.5.3.1
   H2O + O2 + Sarcosine => formaldehyde + Glycine + Hydrogen peroxide  (cytosol)
   Genes: 469607.5.peg.462

10. d_Serine deaminase, EC 4.3.1.18
   D-serine => Ammonium + pyruvate  (cytosol)
   Genes: 469607.5.peg.1461

11. Threonine aldolase
   L-threonine => acetaldehyde + Glycine  (cytosol)
   Genes: 469607.5.peg.1396

12. L-Threonine Deaminase, EC 4.3.1.19
   L-threonine => 2-Oxobutanoate + Ammonium  (cytosol)
   Genes: 469607.5.peg.1645

Genes: 469607.5.peg.894, 469607.5.peg.1094, 469607.5.peg.1052, 469607.5.peg.790, 469607.5.peg.1200, 469607.5.peg.89, 469607.5.peg.462, 469607.5.peg.1461, 469607.5.peg.1396, 469607.5.peg.1645